AGORA2 Salmonella enterica subsp enterica serovar Typhimurium str T000240: Glyoxylate and dicarboxylate metabolism
Organism: Salmonella enterica subsp enterica serovar Typhimurium str T000240
13 reactions and 33 genes.

reaction | equation | compartment | EC | gene rule | PMID
2H3OGL: 2-Hydroxy-3-oxoadipate glyoxylate-lyase (carboxylating) | 2-Hydroxy-3-oxoadipate + Carbon dioxide <-> 2-Oxoglutarate + glyoxylate + proton | cytosol | - | AX02_RS16315 | -
GLXCL: glyoxalate carboligase | 2 glyoxylate + proton -> 2-Hydroxy-3-oxopropanoate + Carbon dioxide | cytosol | 4.1.1.47 | AX02_RS06530 or WP_001096865.1 | -
HPYRI: hydroxypyruvate isomerase | 3-hydroxypyruvate <-> 2-Hydroxy-3-oxopropanoate | cytosol | 5.3.1.22 | AX02_RS06535 or WP_000943591.1 or WP_001136888.1 or AX02_RS19575 | -
TRSAR: tartronate semialdehyde reductase irreversible | 2-Hydroxy-3-oxopropanoate + proton + Nicotinamide adenine dinucleotide - reduced -> D-glycerate + Nicotinamide adenine dinucleotide | cytosol | - | (WP_000765810.1 or WP_000178106.1 or AX02_RS06540 or AX02_RS21415) or (WP_000765810.1 or WP_000178106.1 or AX02_RS06540 or AX02_RS21415) | -
GLYCK2: Glycerate Kinase | ATP + D-glycerate -> D-Glycerate 2-phosphate + ADP + proton | cytosol | 2.7.1.165, 2.7.1.31 | AX02_RS16990 or AX02_RS11355 or WP_044815611.1 | -
TRSARry: tartronate semialdehyde reductase, NADP | 2-Hydroxy-3-oxopropanoate + proton + Nicotinamide adenine dinucleotide phosphate - reduced <-> D-glycerate + Nicotinamide adenine dinucleotide phosphate | cytosol | 1.1.1.60 | (WP_000765810.1 or WP_000178106.1 or AX02_RS06540 or AX02_RS21415) or (AX02_RS21415 or AX02_RS06540 or WP_000178106.1 or WP_000765810.1) | -
GLXO1: Glyoxylate Oxidase | glyoxylate + Water + Nicotinamide adenine dinucleotide -> 2 proton + Nicotinamide adenine dinucleotide - reduced + oxalate(2-) | cytosol | - | WP_000153505.1 or WP_001097680.1 or AX02_RS20755 | -
GLXS: Glyoxylate synthase, reversible | Coenzyme A + proton + L-malate <-> Acetyl-CoA + glyoxylate + Water | cytosol | 2.3.3.9 | 718274.8.4483_44.peg | -
FORAMD: formamidase | Formamide + Water -> Formate + Ammonium | cytosol | 3.5.1.49 | - | -
FDH: Formate Dehydrogenase | Formate + Nicotinamide adenine dinucleotide -> Carbon dioxide + Nicotinamide adenine dinucleotide - reduced | cytosol | 1.2.1.2 | AX02_RS11980 or AX02_RS11990 or AX02_RS11985 or AX02_RS00830 or AX02_RS00820 or AX02_RS00825 or AX02_RS00835 | -
LCARS: lacaldehyde reductase (S-propane-1,2-diol forming) | proton + (S)-lactaldehyde + Nicotinamide adenine dinucleotide - reduced <-> (S)-propane-1,2-diol + Nicotinamide adenine dinucleotide | cytosol | 1.1.1.77 | (WP_000013565.1 or WP_000009249.1 or AX02_RS19895) or (AX02_RS19895 or WP_000009249.1 or WP_000013565.1) | -
PGLYCP: Phosphoglycolate Phosphatase | 2-phosphonatoglycolate(3-) + Water -> glycolate + hydrogenphosphate | cytosol | 3.1.3.18 | WP_000359655.1 or AX02_RS22650 | -
TARTD: L(+)-tartrate dehydratase | L-tartrate -> Water + Oxaloacetate | cytosol | 4.2.1.32 | AX02_RS21970 or (AX02_RS07820 or AX02_RS21975) | -

Genes: AX02_RS16315, AX02_RS11980, AX02_RS11990, AX02_RS11985, AX02_RS00830, AX02_RS00820, AX02_RS00825, AX02_RS00835, AX02_RS06530, WP_001096865.1, WP_000153505.1, WP_001097680.1, AX02_RS20755, 718274.8.4483_44.peg, AX02_RS16990, AX02_RS11355, WP_044815611.1, AX02_RS06535, WP_000943591.1, WP_001136888.1, AX02_RS19575, WP_000013565.1, WP_000009249.1, AX02_RS19895, WP_000359655.1, AX02_RS22650, AX02_RS21970, AX02_RS07820, AX02_RS21975, WP_000765810.1, WP_000178106.1, AX02_RS06540, AX02_RS21415